One subsystem of RA7 (SystemsBioinformatics/pub-data), a genome-scale metabolic model of Pseudomonas putida KT2440: 8 reactions and 7 genes.

reaction | equation | compartment | EC | gene rule | PMID
1-deoxy-D-xylulose 5-phosphate synthase;1-deoxyxylulose-5-phosphate synthase;1-deoxy-D-xylulose-5-phosphate synthase | D-glyceraldehyde 3-phosphate + H+ + pyruvate → CO2 + 1-deoxy-D-xylulose 5-phosphate | system | 2.2.1.7 | PP_0527 | -
1-deoxy-D-xylulose 5-phosphate reductoisomerase;1-deoxy-D-ribulose 5-phosphate reductoisomerase | 2-C-methyl-D-erythritol 4-phosphate + NADP+ ⇌ 1-deoxy-D-xylulose 5-phosphate + NADPH + H+ | system | 1.1.1.267 | PP_1597 | -
4-diphosphocytidyl-2C-methyl-D-erythritol synthase | 2-C-methyl-D-erythritol 4-phosphate + CTP + H+ → 4-(cytidine 5'-diphospho)-2-C-methyl-D-erythritol + diphosphate | system | 2.7.7.60 | PP_1614 | -
4-(cytidine 5'-diphospho)-2-C-methyl-D-erythritol kinase;4-diphosphocytidyl-2-C-methyl-D-erythritol kinase | 4-(cytidine 5'-diphospho)-2-C-methyl-D-erythritol + ATP → 2-phospho-4-(cytidine 5'-diphospho)-2-C-methyl-D-erythritol + ADP + H+ | system | 2.7.1.148 | PP_0723 | -
2-C-methyl-D-erythritol 2,4-cyclodiphosphate synthase;2C-methyl-D-erythritol 2,4-cyclodiphosphate synthase | 2-phospho-4-(cytidine 5'-diphospho)-2-C-methyl-D-erythritol → 2-C-methyl-D-erythritol-2,4-cyclodiphosphate + CMP | system | 4.6.1.12 | PP_1618 | -
1-hydroxy-2-methyl-2-(E)-butenyl 4-diphosphate synthase | 2-C-methyl-D-erythritol-2,4-cyclodiphosphate + Reduced-flavodoxins → (E)-4-hydroxy-3-methylbut-2-en-1-yl diphosphate + Oxidized-flavodoxins + H+ + H2O | system | 1.17.7.3 | PP_0853 | -
dimethylallyl-diphosphate:NAD(P)+ oxidoreductase | (E)-4-hydroxy-3-methylbut-2-en-1-yl diphosphate + 2 H+ + 2 Reduced-ferredoxins → dimethylallyl diphosphate + 2 Oxidized-ferredoxins + H2O | system | 1.17.7.4 | PP_0606 | -
isopentenyl-diphosphate:NAD(P)+ oxidoreductase | (E)-4-hydroxy-3-methylbut-2-en-1-yl diphosphate + 2 H+ + 2 Reduced-ferredoxins → isopentenyl diphosphate + 2 Oxidized-ferredoxins + H2O | system | 1.17.7.4 | PP_0606 | -

Subsystem: methylerythritol phosphate pathway I